Nitrogen metabolism in an organism or community that the file does not name
Subsystem of Result_N_pharaonis_iOG654 (ankueken/SCC), a genome-scale metabolic model of an organism or community that the file does not name. It holds 3 reactions.
The model file names no subsystems; reactions are grouped by the subsystem or pathway that their identifiers have in BiGG, VMH, KEGG or MetaCyc, so a group may be only a fragment of its pathway.

- Ferrocytochrome c + Nitrite + H+ => Ferricytochrome c + Nitric oxide + H2O. Ferrocytochrome-c:oxygen oxidoreductase, no gene assigned.
- 6 Reduced ferredoxin + Nitrite + H+ => 6 Oxidized ferredoxin + NH3 + 2 H2O. Ammonia:ferredoxin oxidoreductase, no gene assigned.
- ATP + Carbamate => ADP + Carbamoyl phosphate. ATP:carbamate phosphotransferase, no gene assigned.